Others in Escherichia coli O45 H2 str 03 EN 705
Subsystem of AGORA2 Escherichia coli O45 H2 str 03 EN 705, a genome-scale metabolic model of Escherichia coli O45 H2 str 03 EN 705, version 2.01. It holds 4 reactions and 4 genes.

reaction | equation | compartment | EC | gene rule | PMID
CRNCDH: Carnityl-CoA dehydratse | L-Carnitinyl-CoA <=> crotonobetainyl-CoA + H2O | cytosol | 4.2.1.149 | KEU_RS0100980 | -
DHBS: 2,3-dihydroxybenzoate adenylate synthase | 2,3-Dihydroxybenzoate + ATP + H+ => (2,3-Dihydroxybenzoyl)adenylate + Diphosphate | cytosol | 2.7.7.58 | KEU_RS0118140 | -
PRODTHLOX: NADPH protein-disulfide oxidoreductase | NADP+ + Protein dithiol <=> H+ + NADPH + Protein disulfide | cytosol | - | KEU_RS0111505 | -
TRDOXOX: Peptide-methionine thioredoxin-disulfide S-oxidoreductase | H2O + Peptide-L-methionine + Oxidized thioredoxin <=> Peptide-L-methionine (R)-S-oxide + Reduced thioredoxin | cytosol | - | KEU_RS0103975 | -

Genes: KEU_RS0100980, KEU_RS0118140, KEU_RS0111505, KEU_RS0103975